methylglyoxal degradation I in an organism or community that the file does not name
Subsystem of output (mishakula-group/BioEMMA_article), a genome-scale metabolic model of an organism or community that the file does not name. It holds 3 reactions and 5 genes.

1. (R)-S-Lactoylglutathione hydrolase, EC 3.1.2.6
   H2O + (R)-S-Lactoylglutathione → H+ + GSH + D-Lactate  (cytosol)
   Genes: BJKHBEAE_00476 or BJKHBEAE_02628 or BJKHBEAE_03369 or BJKHBEAE_03803
   KEGG R01736; MetaNetX MNXR100353

2. (R)-S-Lactoylglutathione methylglyoxal-lyase (isomerizing), EC 4.4.1.5
   (R)-S-Lactoylglutathione ⇌ GSH + 2-Oxopropanal  (cytosol)
   Genes: BJKHBEAE_00339
   KEGG R02530; MetaNetX MNXR100355

3. S-(2-Hydroxyacyl)glutathione hydrolase, EC 3.1.2.6
   H2O + S-(2-Hydroxyacyl)glutathione → GSH + 2-Hydroxy carboxylate  (cytosol)
   Genes: BJKHBEAE_00476 or BJKHBEAE_02628 or BJKHBEAE_03369 or BJKHBEAE_03803
   KEGG R04090; MetaNetX MNXR108648